Sulfur relay system - Buchnera aphidicola Bp (Baizongia pistaciae)
KEGG pathway bab04122
Organism: Buchnera aphidicola Bp (Baizongia pistaciae) (Prokaryotes > Bacteria > Enterobacteria > Buchnera)
Derived from the reference map by orthology, which does not show that the pathway is active here.
Class: Genetic Information Processing > Folding, sorting and degradation

Ubiquitin and ubiquitin-like proteins (Ubls) are signalling messengers that control many cellular functions, such as cell proliferation, apoptosis, and DNA repair. It is suggested that Ub-protein modification evolved from prokaryotic sulfurtransfer systems. Molybdenum cofactor (Moco) and thiamin are sulfur-containing cofactors whose biosynthesis includes a key sulfur transfer step that uses unique sulfur carrier proteins, MoaD and ThiS. Ubiquitin, MoaD, and ThiS are all structurally related proteins whose C-termini are activated through adenylation by homologous E1-like enzymes. s2T biosynthesis may share similar chemistry with Moco and thiamin synthesis. In Saccharomyces cerevisiae, Urm1 and Uba4 function as part of a ubl protein conjugation system, though they have sequence homology to bacterial sulfur-transfer enzymes and the ability to function in sulfur transfer.

Interactions and regulation (reference wiring, genes placed by orthology)
- Key: -> activation, -| inhibition, => induced expression, =| repressed expression, --- binding, -+- dissociation, ..> indirect effect, -/- lost interaction, ... state change.
- nifS -> sirA
- sirA -> yheN
- yheN -> yheM; yccK
- yccK -> trmU (binding/association)
- yheL -> yheM

Genes
- nifS (bbp_544): cysteine desulfurase [K04487; EC 2.8.1.7]
- sirA (bbp_397): SirA protein [K04085; EC 2.8.1.-]
- yheL (bbp_473): hypothetical protein [K07237]
- yheM (bbp_474): conserved hypothetical protein [K07236]
- yheN (bbp_475): conserved hypothetical protein [K07235; EC 2.8.1.-]
- [EC:2.8.1.-]
- yccK (bbp_412): putative sulfite reductase subunit protein [K11179; EC 2.8.1.-]
- trmU (bbp_242): putative tRNA (5-methylaminomethyl-2-thiouridylate)-methyltransferase [K00566; EC 2.8.1.13]
